Proteus_mirabilis_HI4320_SEED_model (emmamglass/reconstructor): Nitrogen metabolism
Organism: Proteus mirabilis HI4320
3 reactions and 3 genes.
The model file names no subsystems; reactions are grouped by the subsystem or pathway that their identifiers have in BiGG, VMH, KEGG or MetaCyc, so a group may be only a fragment of its pathway.

1. ammonium-hydroxide:NADP+ oxidoreductase (rxn00568_c0), EC 1.6.6.-, 1.7.1.15, 1.7.1.4
   3 NADH + 5 H+ + Nitrite => 2 H2O + 3 NAD + NH3  (cytosol_0)
   Genes: unknown gene and fig|529507.6.peg.1426 and fig|529507.6.peg.1427

2. ammonia NAD plus oxidoreductase (rxn00109_c0), EC 1.7.1.10, 1.7.99.1
   H2O + NAD + NH3 <=> NADH + 2 H+ + Hydroxylamine  (cytosol_0)
   Genes: fig|529507.6.peg.2060

3. Nitrite reductase NADPH (rxn00569_c0), EC 1.7.1.4
   3 NADPH + 5 H+ + Nitrite => 2 H2O + 3 NADP + NH3  (cytosol_0)
   Genes: fig|529507.6.peg.1427 or fig|529507.6.peg.1426